One subsystem of SRR9220793.asm1 (Gibbons-Lab/2021_microbiome_course_data), a genome-scale metabolic model of an organism or community that the file does not name: 11 reactions and 4 genes.
The model file names no subsystems; reactions are grouped by the subsystem or pathway that their identifiers have in BiGG, VMH, KEGG or MetaCyc, so a group may be only a fragment of its pathway.

1. TNT nitroreductase 4 Hydroxylamino 2 6 dinitrotoluene
   H+ + 2 NADPH + 2 4 6 Trinitrotoluene -> 4 Hydroxylamino 2 6 dinitrotoluene + H2O + 2 NADP+  (cytosol)
   Genes: k141_218_45

2. 2 4 6 dinitrotoluene meisenheimer dihydrideTNT derived hydroxylamines condensation
   4 Hydroxylamino 2 6 dinitrotoluene + 2 4 6 trinitrotoluene Meisenheimer dihydride complex -> N N bis 3 5 dinitrotolyl amine + H2O + Nitrite  (cytosol)
   Genes: none (spontaneous)

3. N N bis 3 5 dinitrotolyl  amine extrusion pump
   N N bis 3 5 dinitrotolyl amine [cytosol] + H+ [periplasm] -> N N bis 3 5 dinitrotolyl amine [extracellular space] + H+ [cytosol]
   Genes: k141_113_18 and k141_248_18

4. TNT nitroreductase 4 Hydroxylamino 2 6 dinitrotoluene
   H+ + 2 NADH + 2 4 6 Trinitrotoluene -> 4 Hydroxylamino 2 6 dinitrotoluene + H2O + 2 NAD+  (cytosol)
   Genes: k141_161_4 or k141_218_45

5. TNT nitroreductase 2 Hydroxylamino 4 6 dinitrotoluene
   H+ + 2 NADPH + 2 4 6 Trinitrotoluene -> 2 Hydroxylamino 4 6 dinitrotoluene + H2O + 2 NADP+  (cytosol)
   Genes: k141_218_45

6. 2 4 6 dinitrotoluene meisenheimer dihydrideTNT derived hydroxylamines condensation
   2 Hydroxylamino 4 6 dinitrotoluene + 2 4 6 trinitrotoluene Meisenheimer dihydride complex -> N 2 methyl 3 5 dinitrophenyl 4 methyl 3 5 dinitroaniline + H2O + Nitrite  (cytosol)
   Genes: none (spontaneous)

7. N  2 methyl 3 5 dinitrophenyl  4 methyl 3 5 dinitroaniline extrusion pump
   N 2 methyl 3 5 dinitrophenyl 4 methyl 3 5 dinitroaniline [cytosol] + H+ [periplasm] -> N 2 methyl 3 5 dinitrophenyl 4 methyl 3 5 dinitroaniline [extracellular space] + H+ [cytosol]
   Genes: k141_113_18 and k141_248_18

8. TNT nitroreductase 2 Hydroxylamino 4 6 dinitrotoluene
   H+ + 2 NADH + 2 4 6 Trinitrotoluene -> 2 Hydroxylamino 4 6 dinitrotoluene + H2O + 2 NAD+  (cytosol)
   Genes: k141_218_45

9. TNT nitroreductase Meisenheimer monohydride complex forming
   H+ + NADPH + 2 2 4 6 Trinitrotoluene -> NADP+ + 2 2 4 6 Trinitrotoluene Meisenheimer monohydride complex  (cytosol)
   Genes: k141_218_45

10. TNT nitroreductase Meisenheimer dihydride complex forming
   H+ + NADPH + 2 2 4 6 Trinitrotoluene Meisenheimer monohydride complex -> NADP+ + 2 2 4 6 trinitrotoluene Meisenheimer dihydride complex  (cytosol)
   Genes: k141_218_45

11. 2 4 6 trinitrotoluene extrusion pump
   H+ [periplasm] + 2 4 6 Trinitrotoluene [cytosol] -> H+ [cytosol] + 2 4 6 Trinitrotoluene [extracellular space]
   Genes: k141_113_18 and k141_248_18

Genes: k141_113_18, k141_248_18, k141_218_45, k141_161_4

Subsystem: Xenobiotic tolerance